Lactobacillus agilis strain UMNLA4 (Tjmoutinho/Lactobacillus): Glycolysis / Gluconeogenesis
Organism: Ligilactobacillus agilis
22 reactions and 30 genes.
The model file names no subsystems; reactions are grouped by the subsystem or pathway that their identifiers have in BiGG, VMH, KEGG or MetaCyc, so a group may be only a fragment of its pathway.

1. ATP:oxaloacetate carboxy-lyase (transphosphorylating;phosphoenolpyruvate-forming) (rxn00247_c), EC 4.1.1.49
   ATP + Oxaloacetate => ADP + CO2 + Phosphoenolpyruvate  (cytosol)
   Genes: 1601_._13_._peg_._450

2. ITP:oxaloacetate carboxy-lyase (adding ITP; phosphoenolpyruvate-forming) (rxn00519_c), EC 4.1.1.32
   Oxaloacetate + ITP <=> CO2 + Phosphoenolpyruvate + IDP  (cytosol)
   Genes: 1601_._13_._peg_._520

3. ATP:pyruvate 2-O-phosphotransferase (rxn00148_c), EC 2.7.1.40
   ATP + Pyruvate <=> ADP + Phosphoenolpyruvate + H+  (cytosol)
   Genes: 1601_._13_._peg_._359

4. 2-phospho-D-glycerate hydro-lyase (phosphoenolpyruvate-forming) (rxn00459_c), EC 4.2.1.11
   2-Phospho-D-glycerate <=> H2O + Phosphoenolpyruvate  (cytosol)
   Genes: 1601_._13_._peg_._1973

5. Salicin 6-phosphate glucohydrolase (rxn03482_c), EC 3.2.1.86
   H2O + Salicin-6P => beta-D-Glucose 6-phosphate + Saligenin  (cytosol)
   Genes: (1601_._13_._peg_._1455 or 1601_._13_._peg_._1456 or 1601_._13_._peg_._1540 or 1601_._13_._peg_._868) or (1601_._13_._peg_._1455 or 1601_._13_._peg_._1456 or 1601_._13_._peg_._1540 or 1601_._13_._peg_._868)

6. beta-D-Glucose 6-phosphate ketol-isomerase (rxn02380_c), EC 5.3.1.9
   beta-D-Glucose 6-phosphate <=> D-fructose-6-phosphate  (cytosol)
   Genes: 1601_._13_._peg_._1226

7. ATP:beta-D-glucose 6-phosphotransferase (rxn01169_c), EC 2.7.1.1, 2.7.1.2
   ATP + beta-D-Glucose <=> ADP + H+ + beta-D-Glucose 6-phosphate  (cytosol)
   Genes: 1601_._13_._peg_._532

8. alpha-D-Glucose 6-phosphate ketol-isomerase (rxn01977_c), EC 5.1.3.15, 5.3.1.9
   D-glucose-6-phosphate <=> beta-D-Glucose 6-phosphate  (cytosol)
   Genes: 1601_._13_._peg_._1226

9. D-Glyceraldehyde-3-phosphate:NAD+ oxidoreductase(phosphorylating) (rxn00781_c), EC 1.2.1.12, 1.2.1.59
   NAD + Phosphate + Glyceraldehyde3-phosphate <=> NADH + H+ + 1,3-Bisphospho-D-glycerate  (cytosol)
   Genes: 1601_._13_._peg_._1976

10. ATP:3-phospho-D-glycerate 1-phosphotransferase (rxn01100_c), EC 2.7.2.3
   ATP + 3-Phosphoglycerate <=> ADP + 1,3-Bisphospho-D-glycerate  (cytosol)
   Genes: 1601_._13_._peg_._1975

11. 3-phospho-D-glycerate 1,2-phosphomutase (rxn01216_c), EC 5.4.2.1, 5.4.2.4
   H+ + 1,3-Bisphospho-D-glycerate <=> DPG  (cytosol)
   Genes: 1601_._13_._peg_._1990

12. GTP:oxaloacetate carboxy-lyase (adding GTP;phosphoenolpyruvate-forming) (rxn00305_c), EC 4.1.1.32
   Oxaloacetate + GTP => CO2 + GDP + Phosphoenolpyruvate  (cytosol)
   Genes: 1601_._13_._peg_._520

13. (S)-Lactate:NAD+ oxidoreductase (rxn00499_c), EC 1.1.1.27
   NAD + L-Lactate <=> NADH + Pyruvate + H+  (cytosol)
   Genes: (1601_._13_._peg_._1333 or 1601_._13_._peg_._1481) or (1601_._13_._peg_._1333 or 1601_._13_._peg_._1481)

14. pyruvate:thiamin diphosphate acetaldehydetransferase (decarboxylating) (rxn00011_c), EC 1.2.4.1, 2.2.1.6, 4.1.1.1
   Pyruvate + TPP + H+ => CO2 + 2-Hydroxyethyl-ThPP  (cytosol)
   Genes: 1601_._13_._peg_._597 or (1601_._13_._peg_._893 and 1601_._13_._peg_._894)

15. 2-(alpha-Hydroxyethyl)thiamine diphosphate:lipoamide (rxn02342_c), EC 1.2.4.1
   Lipoamide + 2-Hydroxyethyl-ThPP <=> TPP + S-Acetyldihydrolipoamide  (cytosol)
   Genes: 1601_._13_._peg_._893 and 1601_._13_._peg_._894

16. acetyl-CoA:enzyme N6-(dihydrolipoyl)lysine S-acetyltransferase (rxn01871_c), EC 2.3.1.12
   Acetyl-CoA + Dihydrolipoamide <=> CoA + S-Acetyldihydrolipoamide  (cytosol)
   Genes: 1601_._13_._peg_._892

17. D-glyceraldehyde-3-phosphate aldose-ketose-isomerase (rxn00747_c), EC 5.3.1.1
   Glyceraldehyde3-phosphate <=> Glycerone-phosphate  (cytosol)
   Genes: 1601_._13_._peg_._1974

18. Arbutin 6-phosphate glucohydrolase (rxn03481_c), EC 3.2.1.86
   H2O + Arbutin-6P => Quinol + beta-D-Glucose 6-phosphate  (cytosol)
   Genes: (1601_._13_._peg_._1455 or 1601_._13_._peg_._1456 or 1601_._13_._peg_._1540 or 1601_._13_._peg_._868) or (1601_._13_._peg_._1455 or 1601_._13_._peg_._1456 or 1601_._13_._peg_._1540 or 1601_._13_._peg_._868)

19. 2-Phospho-D-glycerate 2,3-phosphomutase (rxn01106_c), EC 5.4.2.1, 5.4.2.11, 5.4.2.12
   2-Phospho-D-glycerate <=> 3-Phosphoglycerate  (cytosol)
   Genes: 1601_._13_._peg_._1069 or 1601_._13_._peg_._1546 or 1601_._13_._peg_._1557 or 1601_._13_._peg_._24 or 1601_._13_._peg_._740

20. Ethanol:NAD+ oxidoreductase (rxn00543_c), EC 1.1.1.1, 1.1.1.71
   NAD + Ethanol <=> NADH + H+ + Acetaldehyde  (cytosol)
   Genes: (1601_._13_._peg_._1467 or 1601_._13_._peg_._802 or 1601_._13_._peg_._873) or (1601_._13_._peg_._1467 or 1601_._13_._peg_._802 or 1601_._13_._peg_._873)

21. alpha-D-Glucose 1-phosphate 1,6-phosphomutase (rxn00704_c), EC 5.4.2.2, 5.4.2.5
   Glucose-1-phosphate <=> D-glucose-6-phosphate  (cytosol)
   Genes: 1601_._13_._peg_._663

22. D-glucose 1-epimerase (rxn01171_c), EC 5.1.3.3
   D-Glucose <=> beta-D-Glucose  (cytosol)
   Genes: 1601_._13_._peg_._1551